Tetrahydrobiopterin metabolism in Escherichia coli KTE38
Subsystem of AGORA2 Escherichia coli KTE38, a genome-scale metabolic model of Escherichia coli KTE38, version 2.01. It holds 3 reactions and 2 genes.

- 6,7-dihydrobiopterin + H+ + NADH -> NAD+ + 5,6,7,8-tetrahydrobiopterin in the cytosol. 6, 7-Dihydropteridine Reductase (EC 1.5.1.34), encoded by WG7_RS15775.
- GTP + H2O -> 7,8-dihydroneopterin 3-triphosphate(4-) + Formate + H+ in the cytosol. GTP Cyclohydrolase I (EC 3.5.4.16), encoded by 1169355.3.2816_1.peg.
- 6,7-dihydrobiopterin + H+ + NADPH -> NADP+ + 5,6,7,8-tetrahydrobiopterin in the cytosol. NADPH:6, 7-Dihydropteridine Oxidoreductase Ec:1.5.1.34, encoded by WG7_RS15775.

Genes: WG7_RS15775, 1169355.3.2816_1.peg